Purine metabolism in Pseudomonas rhizosphaerae
Subsystem of KBase model GCF_000761155.1, a genome-scale metabolic model of Pseudomonas rhizosphaerae. It holds 50 reactions and 47 genes.
The model file names no subsystems; reactions are grouped by the subsystem or pathway that their identifiers have in BiGG, VMH, KEGG or MetaCyc, so a group may be only a fragment of its pathway.

reaction | equation | compartment | EC | gene rule | PMID
rxn00242_c0: guanosine-3',5'-bis(diphosphate) 3'-diphosphohydrolase | H2O + Guanosine 3',5'-bis(diphosphate) -> PPi + GDP | cytosol | 3.1.7.2 | LT40_RS16480 and LT40_RS06610 | -
rxn00097_c0: ATP:AMP phosphotransferase | ATP + AMP + H+ <-> 2 ADP | cytosol | 2.7.4.3 | LT40_RS20535 | -
rxn02761_c0: (S)(+)-Allantoin racemase | Allantoin <-> (R)-Allantoin | cytosol | 5.1.99.3 | LT40_RS04485 | -
rxn00131_c0: AMP phosphoribohydrolase | H2O + AMP <-> ribose-5-phosphate + Adenine | cytosol | 3.2.2.4 | LT40_RS18935 | -
rxn00927_c0: Adenosine ribohydrolase | H2O + Adenosine <-> D-Ribose + Adenine | cytosol | 3.2.2.1, 3.2.2.7, 3.2.2.8 | LT40_RS07475 | -
rxn01545_c0: Xanthosine ribohydrolase | H2O + Xanthosine <-> D-Ribose + XAN | cytosol | 3.2.2.1, 3.2.2.8 | LT40_RS07475 | -
rxn01299_c0: Inosine ribohydrolase | H2O + Inosine <-> D-Ribose + HYXN | cytosol | 3.2.2.1, 3.2.2.2, 3.2.2.8 | LT40_RS07475 | -
rxn01226_c0: Guanosine ribohydrolase | H2O + Guanosine <-> D-Ribose + Guanine | cytosol | 3.2.2.1, 3.2.2.8 | LT40_RS07475 | -
rxn00915_c0: GMP:diphosphate 5-phospho-alpha-D-ribosyltransferase | PRPP + Guanine -> PPi + H+ + GMP | cytosol | 2.4.2.22, 2.4.2.7, 2.4.2.8 | LT40_RS19905 | -
rxn00239_c0: ATP:GMP phosphotransferase | ATP + H+ + GMP <-> ADP + GDP | cytosol | 2.7.4.8 | LT40_RS16490 | -
rxn01225_c0: Guanine aminohydrolase | H2O + H+ + Guanine -> NH3 + XAN | cytosol | 3.5.4.3 | LT40_RS08960 | -
rxn01297_c0: hypoxanthine:NAD+ oxidoreductase | H2O + NAD + HYXN <-> NADH + H+ + XAN | cytosol | 1.17.1.4 | (LT40_RS12510 and LT40_RS19255 and LT40_RS07920) or LT40_RS08970 or LT40_RS08975 or LT40_RS08975 | -
rxn01522_c0: xanthine:NAD+ oxidoreductase | H2O + NAD + XAN -> NADH + H+ + Urate | cytosol | 1.1.1.204, 1.17.1.4 | (LT40_RS12510 and LT40_RS19255 and LT40_RS07920) or (LT40_RS08970 and LT40_RS08975) | -
rxn01544_c0: XMP:pyrophosphate phosphoribosyltransferase | PRPP + XAN -> PPi + H+ + XMP | cytosol | 2.4.2.22, 2.4.2.8 | LT40_RS19905 or LT40_RS16625 | -
rxn00834_c0: IMP:NAD+ oxidoreductase | H2O + NAD + IMP <-> NADH + H+ + XMP | cytosol | 1.1.1.205 | LT40_RS20205 | -
rxn00917_c0: Xanthosine-5'-phosphate:L-glutamine amido-ligase (AMP-forming) | H2O + ATP + L-Glutamine + XMP -> PPi + AMP + L-Glutamate + 3 H+ + GMP | cytosol | 6.3.5.2 | - | -
rxn00836_c0: IMP:diphosphate phospho-D-ribosyltransferase | PRPP + HYXN -> PPi + H+ + IMP | cytosol | 2.4.2.8 | LT40_RS19905 | -
rxn00838_c0: IMP:L-aspartate ligase (GDP-forming) | GTP + L-Aspartate + IMP -> Phosphate + GDP + 2 H+ + Adenylosuccinate | cytosol | 6.3.4.4 | LT40_RS13785 | -
rxn00800_c0: N6-(1,2-dicarboxyethyl)AMP AMP-lyase (fumarate-forming) | Adenylosuccinate <-> AMP + Fumarate | cytosol | 4.3.2.2 | LT40_RS11330 | -
rxn03136_c0: 1-(5'-Phosphoribosyl)-5-amino-4-(N-succinocarboxamide)-imidazole AMP-lyase | SAICAR <-> H+ + Fumarate + AICAR | cytosol | 4.3.2.2 | LT40_RS11330 | -
rxn03137_c0: 10-Formyltetrahydrofolate:5'-phosphoribosyl-5-amino-4-imidazolecarboxamide formyltransferase | 10-Formyltetrahydrofolate + AICAR <-> Tetrahydrofolate + FAICAR | cytosol | 2.1.2.3 | LT40_RS13475 | -
rxn03004_c0: 10-Formyltetrahydrofolate:5'-phosphoribosylglycinamide formyltransferase | 10-Formyltetrahydrofolate + GAR <-> H+ + Tetrahydrofolate + N-Formyl-GAR | cytosol | 2.1.2.2 | LT40_RS06640 | -
rxn03084_c0: 5'-Phosphoribosylformylglycinamide:L-glutamine amido-ligase (ADP-forming) | H2O + ATP + L-Glutamine + N-Formyl-GAR -> ADP + Phosphate + L-Glutamate + H+ + 5'-Phosphoribosylformylglycinamidine | cytosol | 6.3.5.3 | LT40_RS20270 | -
rxn02937_c0: 2-(Formamido)-N1-(5-phosphoribosyl)acetamidine cyclo-ligase (ADP-forming) | ATP + 5'-Phosphoribosylformylglycinamidine <-> ADP + Phosphate + H+ + AIR | cytosol | 6.3.3.1 | LT40_RS06645 | -
rxn00832_c0: IMP 1,2-hydrolase (decyclizing) | H2O + IMP <-> FAICAR | cytosol | 2.1.2.3, 3.5.4.10 | LT40_RS13475 | -
rxn00139_c0: AMP:diphosphate phospho-D-ribosyltransferase | PRPP + Adenine -> PPi + AMP + H+ | cytosol | 2.4.2.7, 2.4.2.8 | LT40_RS02685 | -
rxn02938_c0: 1-(5-Phospho-D-ribosyl)-5-amino-4-imidazolecarboxylate carboxy-lyase | H+ + 5'-Phosphoribosyl-4-carboxy-5-aminoimidazole -> CO2 + AIR | cytosol | 4.1.1.21 | (LT40_RS16320 and LT40_RS16325) or LT40_RS16325 or LT40_RS16320 | -
rxn01746_c0: Allantoate amidinohydrolase | H2O + Allantoate <-> Urea + Ureidoglycolate | cytosol | 3.5.3.4 | LT40_RS12315 | -
rxn00101_c0: Urea amidohydrolase | H2O + 2 H+ + Urea -> CO2 + 2 NH3 | cytosol | 3.5.1.5 | (LT40_RS13570 and LT40_RS13580 and LT40_RS13585) or (LT40_RS13635 and LT40_RS13565 and LT40_RS13645 and LT40_RS13640) | -
rxn00327_c0: (S)-ureidoglycolate amidohydrolase (decarboxylating) | H2O + 2 H+ + Ureidoglycolate -> CO2 + 2 NH3 + Glyoxalate | cytosol | 3.5.1.116, 3.5.3.19 | LT40_RS12320 | -
rxn04457_c0: rxn04457 | 5-Hydroxy-2-oxo-4-ureido-2,5-dihydro-1H-imidazole-5-carboxylate -> CO2 + (R)-Allantoin | cytosol | - | - | -
rxn00790_c0: 5-phosphoribosylamine:diphosphate phospho-alpha-D-ribosyltransferase (glutamate-amidating) | H2O + L-Glutamine + PRPP -> PPi + L-Glutamate + H+ + 5-Phosphoribosylamine | cytosol | 2.4.2.14 | LT40_RS00995 | -
rxn02895_c0: 5-Phospho-D-ribosylamine:glycine ligase (ADP-forming) | ATP + Glycine + 5-Phosphoribosylamine -> ADP + Phosphate + H+ + GAR | cytosol | 6.3.4.13 | LT40_RS13480 | -
rxn00237_c0: ATP:GDP phosphotransferase | ATP + GDP <-> ADP + GTP | cytosol | 2.7.4.6 | LT40_RS03525 | -
rxn00095_c0: P1,P4-bis(5'-adenosyl)-tetraphosphate nucleotidebisphosphohydrolase | H2O + AppppA -> 2 ADP | cytosol | 3.6.1.41 | LT40_RS18070 | -
rxn01509_c0: ATP:(d)GMP phosphotransferase | ATP + H+ + dGMP <-> ADP + dGDP | cytosol | 2.7.4.12, 2.7.4.8 | LT40_RS16490 | -
rxn01353_c0: ATP:dGDP phosphotransferase | ATP + dGDP <-> ADP + dGTP | cytosol | 2.7.4.6 | LT40_RS03525 | -
rxn03147_c0: 1-(5-Phosphoribosyl)-5-amino-4-carboxyimidazole:L-aspartate ligase (ADP-forming) | ATP + L-Aspartate + 5'-Phosphoribosyl-4-carboxy-5-aminoimidazole -> ADP + Phosphate + H+ + SAICAR | cytosol | 6.3.2.6 | LT40_RS00180 | -
rxn00515_c0: ATP:IDP phosphotransferase | ATP + IDP <-> ADP + ITP | cytosol | 2.7.4.6 | LT40_RS03525 | -
rxn00775_c0: ADPribose ribophosphohydrolase | H2O + ADPribose -> AMP + 2 H+ + ribose-5-phosphate | cytosol | 3.6.1.-, 3.6.1.13, 3.6.1.21 | LT40_RS13985 | -
rxn05231_c0: 2'-Deoxyadenosine 5'-diphosphate:oxidized-thioredoxin 2'-oxidoreductase | ADP + trdrd -> H2O + dADP + trdox | cytosol | 1.17.4.1 | LT40_RS00065 or LT40_RS04700 | -
rxn01127_c0: ATP:dAMP phosphotransferase | ATP + H+ + dAMP <-> ADP + dADP | cytosol | 2.7.4.11, 2.7.4.3 | LT40_RS20535 | -
rxn00839_c0: ATP:dADP phosphotransferase | ATP + dADP <-> ADP + dATP | cytosol | 2.7.4.6 | LT40_RS03525 | -
rxn00379_c0: ATP:sulfate adenylyltransferase | ATP + Sulfate <-> PPi + APS | cytosol | 2.7.7.4 | LT40_RS03885 or LT40_RS03890 | -
rxn00361_c0: ATP:adenylylsulfate 3'-phosphotransferase | ATP + APS <-> ADP + 3-phosphoadenylylsulfate + H+ | cytosol | 2.7.1.25 | LT40_RS18650 and LT40_RS03890 | -
rxn00303_c0: ATP:GTP 3'-diphosphotransferase | ATP + GTP <-> AMP + 2 H+ + Guanosine 5'-triphosphate,3'-diphosphate | cytosol | 2.7.6.5 | LT40_RS06610 or LT40_RS16480 | -
rxn00065_c0: ATP diphosphate-lyase (cyclizing; 3',5'-cyclic-AMP-forming) | ATP -> PPi + H+ + cAMP | cytosol | 4.6.1.1 | LT40_RS17145 or LT40_RS17145 | -
rxn05233_c0: 2'-Deoxyguanosine 5'-diphosphate:oxidized-thioredoxin 2'-oxidoreductase | GDP + trdrd -> H2O + dGDP + trdox | cytosol | 1.17.4.1 | LT40_RS00065 or LT40_RS04700 | -
rxn01858_c0: Deoxyadenosine aminohydrolase | H2O + H+ + Deoxyadenosine -> NH3 + Deoxyinosine | cytosol | 3.5.4.4 | LT40_RS13300 | -
rxn01137_c0: Adenosine aminohydrolase | H2O + H+ + Adenosine -> NH3 + Inosine | cytosol | 3.5.4.4 | LT40_RS13300 | -

Genes: LT40_RS19905, LT40_RS11330, LT40_RS12510, LT40_RS19255, LT40_RS07920, LT40_RS08970, LT40_RS08975, LT40_RS18650, LT40_RS03890, LT40_RS16480, LT40_RS06610, LT40_RS12320, LT40_RS20535, LT40_RS04485, LT40_RS18935, LT40_RS16320, LT40_RS16325, LT40_RS12315, LT40_RS07475, LT40_RS02685, LT40_RS00995, LT40_RS03525, LT40_RS13785, LT40_RS18070, LT40_RS16490, LT40_RS00180, LT40_RS16625, LT40_RS13475, LT40_RS13985, LT40_RS13480, LT40_RS00065, LT40_RS04700, LT40_RS03885, LT40_RS17145, LT40_RS13570, LT40_RS13580, LT40_RS13585, LT40_RS13635, LT40_RS13565, LT40_RS13645, LT40_RS13640, LT40_RS06645, LT40_RS20205, LT40_RS20270, LT40_RS08960, LT40_RS06640, LT40_RS13300